A KEGG organism pathway
Organism: Vibrio diabolicus (Prokaryotes > Bacteria > other Gammaproteobacteria > Vibrio) (part 2 of 3)
Projected from a reference pathway through KEGG orthologs, so not all of it need apply to this organism.

Reaction sequence 14
1) Chorismate <=> Prephenate (R01715, EC 5.4.99.5). Catalysed by chorismate mutase / prephenate dehydratase: pheA (AL552_11085); chorismate mutase / prephenate dehydrogenase: tyrA (AL552_11050).
2) Prephenate <=> Phenylpyruvate. Prephenate <=> Phenylpyruvate + H2O + CO2 (R01373, EC 4.2.1.51, 4.2.1.91). Catalysed by cyclohexadienyl dehydratase: AL552_24595; chorismate mutase / prephenate dehydratase: pheA.
3) Phenylpyruvate <=> L-Phenylalanine. L-Phenylalanine + 2-Oxoglutarate <=> Phenylpyruvate + L-Glutamate (R00694, EC 2.6.1.1, 2.6.1.57, 2.6.1.9). Catalysed by aspartate aminotransferase: AL552_07345; histidinol-phosphate aminotransferase: AL552_13975; aromatic-amino-acid transaminase: AL552_18160.

Reaction sequence 15
1) L-Serine <=> O-Acetyl-L-serine. L-Serine + Acetyl-CoA <=> O-Acetyl-L-serine + CoA (R00586, EC 2.3.1.30). Catalysed by serine O-acetyltransferase: AL552_23055.
2) O-Acetyl-L-serine + Hydrogen sulfide <=> L-Cysteine. O-Acetyl-L-serine + Hydrogen sulfide <=> L-Cysteine + Acetate (R00897, EC 2.5.1.47). Catalysed by cysteine synthase: cysK (AL552_12380), AL552_13145.

Reaction sequence 16 (genes listed for only part of it)
1) Dimethylallyl diphosphate + Isopentenyl diphosphate <=> Geranyl diphosphate. Dimethylallyl diphosphate + Isopentenyl diphosphate <=> Diphosphate + Geranyl diphosphate (R01658, EC 2.5.1.1). Catalysed by farnesyl diphosphate synthase: AL552_11740.
2) Geranyl diphosphate + Isopentenyl diphosphate <=> trans,trans-Farnesyl diphosphate. Geranyl diphosphate + Isopentenyl diphosphate <=> Diphosphate + trans,trans-Farnesyl diphosphate (R02003, EC 2.5.1.10). Catalysed by farnesyl diphosphate synthase: AL552_11740.
3) trans,trans-Farnesyl diphosphate + Isopentenyl diphosphate <=> Geranylgeranyl diphosphate. Reaction R02061. No gene is listed for this step.

Reaction sequence 17 (genes listed for only part of it)
1) L-Aspartate <=> 4-Phospho-L-aspartate. Reaction R00480 (AL552_15210, AL552_21430, AL552_22385, AL552_10785, metL), as in step 1 of reaction sequence 12.
2) 4-Phospho-L-aspartate <=> L-Aspartate 4-semialdehyde. Reaction R02291 (asd, AL552_19540), as in step 2 of reaction sequence 12.
3) L-Aspartate 4-semialdehyde <=> (2S,4S)-4-Hydroxy-2,3,4,5-tetrahydrodipicolinate. L-Aspartate 4-semialdehyde + Pyruvate <=> (2S,4S)-4-Hydroxy-2,3,4,5-tetrahydrodipicolinate + H2O (R10147, EC 4.3.3.7). Catalysed by 4-hydroxy-tetrahydrodipicolinate synthase: AL552_19940.
4) (2S,4S)-4-Hydroxy-2,3,4,5-tetrahydrodipicolinate <=> 2,3,4,5-Tetrahydrodipicolinate. 2,3,4,5-Tetrahydrodipicolinate + NAD+ + H2O <=> (2S,4S)-4-Hydroxy-2,3,4,5-tetrahydrodipicolinate + NADH + H+ (R04198, EC 1.17.1.8). Catalysed by 4-hydroxy-tetrahydrodipicolinate reductase: AL552_10640. Alternatively: 2,3,4,5-Tetrahydrodipicolinate + NADP+ + H2O <=> (2S,4S)-4-Hydroxy-2,3,4,5-tetrahydrodipicolinate + NADPH + H+ (R04199, EC 1.17.1.8). Catalysed by 4-hydroxy-tetrahydrodipicolinate reductase: AL552_10640.
5) 2,3,4,5-Tetrahydrodipicolinate <=> LL-2,6-Diaminoheptanedioate. Reaction R07613. No gene is listed for this step.
6) LL-2,6-Diaminoheptanedioate <=> meso-2,6-Diaminoheptanedioate (R02735, EC 5.1.1.7). Catalysed by diaminopimelate epimerase: AL552_23960.
7) meso-2,6-Diaminoheptanedioate <=> L-Lysine. meso-2,6-Diaminoheptanedioate <=> L-Lysine + CO2 (R00451, EC 4.1.1.20). Catalysed by diaminopimelate decarboxylase: lysA (AL552_23965).

Reaction sequence 18 (genes listed for only part of it)
1) D-Ribulose 1,5-bisphosphate <=> 2-Phosphoglycolate + 3-Phospho-D-glycerate. Reaction R03140. No gene is listed for this step.
2) 2-Phosphoglycolate <=> Glycolate. 2-Phosphoglycolate + H2O <=> Glycolate + Orthophosphate (R01334, EC 3.1.3.18). Catalysed by phosphoglycolate phosphatase: AL552_22855.
3) Glycolate + Oxygen <=> Glyoxylate + Hydrogen peroxide. Reaction R00475. No gene is listed for this step.
4) Hydrogen peroxide <=> Oxygen. 2 Hydrogen peroxide <=> Oxygen + 2 H2O (R00009, EC 1.11.1.6). Catalysed by catalase: AL552_01430.
5) From the product of step 3: Glyoxylate + L-Glutamate <=> 2-Oxoglutarate + Glycine. Glycine + 2-Oxoglutarate <=> Glyoxylate + L-Glutamate (R00372, EC 2.6.1.44, 2.6.1.-). Catalysed by alanine-glyoxylate transaminase / serine-glyoxylate transaminase / serine-pyruvate transaminase: AL552_22370; 2-aminoadipate transaminase: AL552_04920.
Alternative to step 5: Glyoxylate => Glycine. L-Alanine + Glyoxylate <=> Pyruvate + Glycine (R00369, EC 2.6.1.44, 2.6.1.-). Catalysed by alanine-glyoxylate transaminase / serine-glyoxylate transaminase / serine-pyruvate transaminase: AL552_22370; 2-aminoadipate transaminase: AL552_04920.
6) Glycine <=> L-Serine. 5,10-Methylenetetrahydrofolate + Glycine + H2O <=> Tetrahydrofolate + L-Serine (R00945, EC 2.1.2.1). Catalysed by glycine hydroxymethyltransferase: glyA (AL552_06725), glyA (AL552_11870).
7) L-Serine + Glyoxylate <=> Hydroxypyruvate + Glycine (R00588, EC 2.6.1.45). Catalysed by alanine-glyoxylate transaminase / serine-glyoxylate transaminase / serine-pyruvate transaminase: AL552_22370.
8) Hydroxypyruvate <=> D-Glycerate. D-Glycerate + NAD+ <=> Hydroxypyruvate + NADH + H+ (R01388, EC 1.1.1.29). Catalysed by glycerate dehydrogenase: AL552_22195.
9) D-Glycerate <=> 3-Phospho-D-glycerate. Reaction R01514. No gene is listed for this step.
10) From the product of step 7: Glycine <=> Ammonia. Glycine + Tetrahydrofolate + NAD+ <=> 5,10-Methylenetetrahydrofolate + Ammonia + CO2 + NADH + H+ (R01221, EC 1.4.1.27). Catalysed by glycine cleavage system P protein (glycine dehydrogenase): gcvP (AL552_06715); dihydrolipoyl dehydrogenase: lpdA (AL552_21225), AL552_22615; glycine cleavage system T protein (aminomethyltransferase): gcvT (AL552_06735); glycine cleavage system H protein: gcvH (AL552_06720).

Reaction sequence 19 (genes listed for only part of it)
1) L-Glutamyl-tRNA(Glu) <=> (S)-4-Amino-5-oxopentanoate. Reaction R04109 (AL552_12110), as in step 2 of reaction sequence 1.
2) (S)-4-Amino-5-oxopentanoate <=> 5-Aminolevulinate. Reaction R02272 (hemL), as in step 3 of reaction sequence 1.
3) 5-Aminolevulinate <=> Porphobilinogen. Reaction R00036 (AL552_25170), as in step 4 of reaction sequence 1.
4) Porphobilinogen <=> Hydroxymethylbilane. Reaction R00084 (AL552_23985), as in step 5 of reaction sequence 1.
5) Hydroxymethylbilane <=> Uroporphyrinogen III. Reaction R03165 (AL552_23990), as in step 6 of reaction sequence 1.
6) Uroporphyrinogen III <=> Precorrin 2. 2 S-Adenosyl-L-methionine + Uroporphyrinogen III <=> 2 S-Adenosyl-L-homocysteine + Precorrin 2 (R03194, EC 2.1.1.107). Catalysed by uroporphyrin-III C-methyltransferase: cobA (AL552_07545); uroporphyrin-III C-methyltransferase: AL552_23995.
7) Precorrin 2 <=> Sirohydrochlorin. Precorrin 2 + NAD+ <=> Sirohydrochlorin + NADH + H+ (R03947, EC 1.3.1.76). Catalysed by precorrin-2 dehydrogenase: AL552_15760.
8) Sirohydrochlorin <=> Siroheme. Reaction R02864. No gene is listed for this step.

Reaction sequence 20
1) L-Valine <=> 3-Methyl-2-oxobutanoic acid. Reaction R01214 (AL552_24620), as in step 5 of reaction sequence 2.
2) 3-Methyl-2-oxobutanoic acid <=> 2-Dehydropantoate. 5,10-Methylenetetrahydrofolate + 3-Methyl-2-oxobutanoic acid + H2O <=> Tetrahydrofolate + 2-Dehydropantoate (R01226, EC 2.1.2.11). Catalysed by 3-methyl-2-oxobutanoate hydroxymethyltransferase: panB (AL552_21175).
3) 2-Dehydropantoate <=> (R)-Pantoate. (R)-Pantoate + NADP+ <=> 2-Dehydropantoate + NADPH + H+ (R02472, EC 1.1.1.169). Catalysed by 2-dehydropantoate 2-reductase: AL552_20440.
4) New starting compound: L-Aspartate <=> beta-Alanine. L-Aspartate <=> beta-Alanine + CO2 (R00489, EC 4.1.1.11). Catalysed by aspartate 1-decarboxylase: panP (AL552_14430).
5) (R)-Pantoate + beta-Alanine <=> Pantothenate. ATP + (R)-Pantoate + beta-Alanine <=> AMP + Diphosphate + Pantothenate (R02473, EC 6.3.2.1). Catalysed by pantoate--beta-alanine ligase: AL552_21180.

Reaction sequence 21 (genes listed for only part of it)
1) Ammonia <=> L-Glutamine. ATP + L-Glutamate + Ammonia <=> ADP + Orthophosphate + L-Glutamine (R00253, EC 6.3.1.2). Catalysed by glutamine synthetase: glnA (AL552_25255).
2) L-Glutamine <=> Carbamoyl phosphate. 2 ATP + L-Glutamine + HCO3- + H2O <=> 2 ADP + Orthophosphate + L-Glutamate + Carbamoyl phosphate (R00575, EC 6.3.5.5). Catalysed by carbamoyl-phosphate synthase large subunit: carB (AL552_10650); carbamoyl-phosphate synthase small subunit: AL552_10645.
3) Carbamoyl phosphate <=> L-Citrulline. Carbamoyl phosphate + L-Ornithine <=> Orthophosphate + L-Citrulline (R01398, EC 2.1.3.3). Catalysed by ornithine carbamoyltransferase: AL552_22065.
4) L-Citrulline <=> N-(L-Arginino)succinate. ATP + L-Citrulline + L-Aspartate <=> AMP + Diphosphate + N-(L-Arginino)succinate (R01954, EC 6.3.4.5). Catalysed by argininosuccinate synthase: AL552_22635.
5) N-(L-Arginino)succinate <=> L-Arginine. N-(L-Arginino)succinate <=> Fumarate + L-Arginine (R01086, EC 4.3.2.1). Catalysed by argininosuccinate lyase / amino-acid N-acetyltransferase: AL552_22630.
6) L-Arginine <=> CO2 + Ammonia. Reaction R13308. No gene is listed for this step.

Reaction sequence 22 (genes listed for only part of it)
1) D-Glucose 1-phosphate <=> ADP-glucose. ATP + D-Glucose 1-phosphate <=> Diphosphate + ADP-glucose (R00948, EC 2.7.7.27). Catalysed by glucose-1-phosphate adenylyltransferase: glgC (AL552_06865), glgC (AL552_13505).
2) ADP-glucose <=> Amylose. ADP-glucose + Amylose <=> ADP + Amylose (R02421, EC 2.4.1.21). Catalysed by starch synthase: AL552_13510.
3) Amylose <=> Starch (R02110, EC 2.4.1.18). Catalysed by 1,4-alpha-glucan branching enzyme: AL552_03810.
4) Starch <=> Maltodextrin. Reaction R11261. No gene is listed for this step.
5) Maltodextrin <=> 1-alpha-D-[(1->4)-alpha-D-Glucosyl](n-1)-alpha-D-glucopyranoside. Reaction R01824. No gene is listed for this step.
6) 1-alpha-D-[(1->4)-alpha-D-Glucosyl](n-1)-alpha-D-glucopyranoside <=> alpha,alpha-Trehalose. Reaction R11256. No gene is listed for this step.

Reaction sequence 23 (genes listed for only part of it)
1) D-Glucose 1-phosphate <=> dTDP-glucose. dTTP + D-Glucose 1-phosphate <=> Diphosphate + dTDP-glucose (R02328, EC 2.7.7.24). Catalysed by glucose-1-phosphate thymidylyltransferase: rfbA (AL552_09345).
2) dTDP-glucose <=> dTDP-4-oxo-6-deoxy-D-glucose. dTDP-glucose <=> dTDP-4-oxo-6-deoxy-D-glucose + H2O (R06513, EC 4.2.1.46). Catalysed by dTDP-glucose 4,6-dehydratase: rfbB (AL552_09340).
3) dTDP-4-oxo-6-deoxy-D-glucose <=> dTDP-4-dehydro-beta-L-rhamnose. Reaction R06514. No gene is listed for this step.
4) dTDP-4-dehydro-beta-L-rhamnose <=> dTDP-L-rhamnose. Reaction R02777. No gene is listed for this step.

Further reactions
3-Oxo-OPC8-CoA <=> OPC6-CoA. OPC6-CoA + Acetyl-CoA <=> CoA + 3-Oxo-OPC8-CoA (R07891, EC 2.3.1.16). Catalysed by acetyl-CoA acyltransferase: fadI (AL552_19625), fadA (AL552_24275).
3-Oxo-OPC6-CoA <=> OPC4-CoA. OPC4-CoA + Acetyl-CoA <=> CoA + 3-Oxo-OPC6-CoA (R07895, EC 2.3.1.16). Catalysed by acetyl-CoA acyltransferase: fadI, fadA.
3-Oxo-OPC4-CoA <=> (+)-7-Isojasmonic acid CoA. (+)-7-Isojasmonic acid CoA + Acetyl-CoA <=> CoA + 3-Oxo-OPC4-CoA (R07899, EC 2.3.1.16). Catalysed by acetyl-CoA acyltransferase: fadI, fadA.
Acetyl-CoA <=> Acetoacetyl-CoA. 2 Acetyl-CoA <=> CoA + Acetoacetyl-CoA (R00238, EC 2.3.1.16, 2.3.1.9). Catalysed by acetyl-CoA C-acetyltransferase: AL552_00090, AL552_05395, AL552_05995; acetyl-CoA acyltransferase: fadI, fadA.
(S)-3-Hydroxy-3-methylglutaryl-CoA <=> (R)-Mevalonate. (R)-Mevalonate + CoA + 2 NADP+ <=> (S)-3-Hydroxy-3-methylglutaryl-CoA + 2 NADPH + 2 H+ (R02082, EC 1.1.1.34). Catalysed by hydroxymethylglutaryl-CoA reductase (NADPH): AL552_07475.
trans-Anhydromevalonate 5-phosphate <=> Isopentenyl phosphate. trans-Anhydromevalonate 5-phosphate <=> Isopentenyl phosphate + CO2 (R12895, EC 4.1.1.126). Catalysed by flavin prenyltransferase: AL552_09985.
D-Fructose 6-phosphate <=> D-Mannose 6-phosphate. D-Mannose 6-phosphate <=> D-Fructose 6-phosphate (R00772, EC 5.3.1.8). Catalysed by mannose-6-phosphate isomerase: manA (AL552_01465), manA (AL552_07465).
D-Mannose 6-phosphate <=> D-Mannose 1-phosphate (R01818, EC 5.4.2.8). Catalysed by phosphomannomutase: AL552_00735.
Anthraniloyl-CoA <=> 2-Methylquinolin-4-ol. Anthraniloyl-CoA + 2 Malonyl-CoA <=> 2-Methylquinolin-4-ol + 3 CO2 + 3 CoA (R12049, EC 2.3.1.-). Catalysed by acyl carrier protein: AL552_12860, AL552_12865, AL552_18890.
Indoleglycerol phosphate <=> Indole. Indoleglycerol phosphate <=> Indole + D-Glyceraldehyde 3-phosphate (R02340, EC 4.2.1.20). Catalysed by tryptophan synthase alpha chain: AL552_18480; tryptophan synthase beta chain: trpB.
L-Methionine <=> S-Adenosyl-L-methionine. Orthophosphate + Diphosphate + S-Adenosyl-L-methionine <=> ATP + L-Methionine + H2O (R00177, EC 2.5.1.6). Catalysed by S-adenosylmethionine synthetase: metK (AL552_21735).
Prephenate <=> L-Arogenate. Oxaloacetate + L-Arogenate <=> L-Aspartate + Prephenate (R01731, EC 2.6.1.57). Catalysed by aromatic-amino-acid transaminase: AL552_18160.
L-Arogenate <=> L-Phenylalanine. L-Arogenate <=> L-Phenylalanine + H2O + CO2 (R00691, EC 4.2.1.51, 4.2.1.91). Catalysed by cyclohexadienyl dehydratase: AL552_24595; chorismate mutase / prephenate dehydratase: pheA.
L-Lysine <=> Cadaverine. L-Lysine <=> Cadaverine + CO2 (R00462, EC 4.1.1.18). Catalysed by lysine decarboxylase: AL552_23360.
L-Glutamate + L-Cysteine => gamma-L-Glutamyl-L-cysteine. ATP + L-Glutamate + L-Cysteine <=> ADP + Orthophosphate + gamma-L-Glutamyl-L-cysteine (R00894, EC 6.3.2.2). Catalysed by glutamate---cysteine ligase: AL552_21335.
trans,trans-Farnesyl diphosphate <=> di-trans,poly-cis-Undecaprenyl diphosphate. trans,trans-Farnesyl diphosphate + 8 Isopentenyl diphosphate <=> di-trans,poly-cis-Undecaprenyl diphosphate + 8 Diphosphate (R06447, EC 2.5.1.31). Catalysed by undecaprenyl diphosphate synthase: AL552_20160.
trans,trans-Farnesyl diphosphate <=> all-trans-Octaprenyl diphosphate. trans,trans-Farnesyl diphosphate + 5 Isopentenyl diphosphate <=> all-trans-Octaprenyl diphosphate + 5 Diphosphate (R09248, EC 2.5.1.90). Catalysed by octaprenyl-diphosphate synthase: AL552_10050.
Acyl-carrier protein + Malonyl-CoA <=> Malonyl-[acyl-carrier protein]. Malonyl-CoA + Acyl-carrier protein <=> CoA + Malonyl-[acyl-carrier protein] (R01626, EC 2.3.1.39). Catalysed by [acyl-carrier-protein] S-malonyltransferase: fabD (AL552_18900).
Acetyl-CoA <=> Malonyl-CoA. ATP + Acetyl-CoA + HCO3- <=> ADP + Orthophosphate + Malonyl-CoA (R00742, EC 6.4.1.2). Catalysed by acetyl-CoA carboxylase, biotin carboxylase subunit: accC (AL552_23270); acetyl-CoA carboxylase carboxyl transferase subunit alpha: AL552_20100; acetyl-CoA carboxylase carboxyl transferase subunit beta: AL552_19520; acetyl-CoA carboxylase biotin carboxyl carrier protein: AL552_23265.
Acetaldehyde <=> Acetate. Acetaldehyde + NAD+ + H2O <=> Acetate + NADH + H+ (R00710, EC 1.2.1.3). Catalysed by aldehyde dehydrogenase (NAD+): AL552_01520.
Acetate <=> Acetyl-CoA. ATP + Acetate + CoA <=> AMP + Diphosphate + Acetyl-CoA (R00235, EC 6.2.1.1). Catalysed by acetyl-CoA synthetase: acs (AL552_23255).
Propanoyl-CoA + Acetyl-CoA <=> 2-Methylacetoacetyl-CoA. Propanoyl-CoA + Acetyl-CoA <=> CoA + 2-Methylacetoacetyl-CoA (R00927, EC 2.3.1.16). Catalysed by acetyl-CoA acyltransferase: fadI, fadA.
Acetaldehyde <=> Acetate. Acetaldehyde + NADP+ + H2O <=> Acetate + NADPH + H+ (R00711, EC 1.2.1.-). Catalysed by aldehyde dehydrogenase: AL552_15305.
Malonyl-CoA <=> Dodecanoyl-[acyl-carrier protein]. Malonyl-CoA + Acetyl-CoA <=> Dodecanoyl-[acyl-carrier protein] (R11671). Catalysed by 3-oxoacyl-[acyl-carrier protein] reductase: fabG (AL552_00060), AL552_04960, fabG (AL552_06025), AL552_12800, AL552_15425, fabG (AL552_18895); [acyl-carrier-protein] S-malonyltransferase: fabD.
L-Aspartate <=> Oxaloacetate. L-Aspartate + 2-Oxoglutarate <=> Oxaloacetate + L-Glutamate (R00355, EC 2.6.1.1). Catalysed by aspartate aminotransferase: AL552_07345.
Oxaloacetate <=> Phosphoenolpyruvate. ATP + Oxaloacetate <=> ADP + Phosphoenolpyruvate + CO2 (R00341, EC 4.1.1.49). Catalysed by phosphoenolpyruvate carboxykinase (ATP): pckA (AL552_08920).
Phosphoenolpyruvate + Glycerone <=> Pyruvate + Glycerone phosphate (R01012, EC 2.7.1.121). Catalysed by phosphoenolpyruvate---glycerone phosphotransferase subunit DhaK: AL552_10235.
Pyruvate <=> Phosphoenolpyruvate. ATP + Pyruvate + H2O <=> AMP + Phosphoenolpyruvate + Orthophosphate (R00199, EC 2.7.9.2). Catalysed by pyruvate, water dikinase: AL552_04730.
Pyruvate <=> Phosphoenolpyruvate. ATP + Pyruvate <=> ADP + Phosphoenolpyruvate (R00200, EC 2.7.1.40). Catalysed by pyruvate kinase: pyk (AL552_06820), AL552_10195, pyk (AL552_18825).
Pyruvate <=> Acetyl-CoA. Pyruvate + CoA + NAD+ <=> Acetyl-CoA + CO2 + NADH + H+ (R00209, EC 1.2.1.104). Catalysed by pyruvate dehydrogenase E1 component: aceE (AL552_21235); dihydrolipoyl dehydrogenase: lpdA, AL552_22615; pyruvate dehydrogenase E2 component (dihydrolipoyllysine-residue acetyltransferase): aceF (AL552_21230).
Pyruvate <=> Acetyl-CoA. 2 Reduced ferredoxin + Acetyl-CoA + CO2 + 2 H+ <=> 2 Oxidized ferredoxin + Pyruvate + CoA (R01196, EC 1.2.7.11). Catalysed by 2-oxoglutarate/2-oxoacid ferredoxin oxidoreductase subunit beta: AL552_05700.
4-Coumarate <=> 4-Hydroxystyrene. 4-Coumarate <=> 4-Hydroxystyrene + CO2 (R02952, EC 4.1.1.102). Catalysed by flavin prenyltransferase: AL552_09985.
Sinapyl alcohol <=> Syringyl lignin (R03919, EC 1.11.1.21). Catalysed by catalase-peroxidase: katG (AL552_06550).
L-Tyrosine <=> 3-(4-Hydroxyphenyl)pyruvate. L-Tyrosine + 2-Oxoglutarate <=> 3-(4-Hydroxyphenyl)pyruvate + L-Glutamate (R00734, EC 2.6.1.1, 2.6.1.57, 2.6.1.9). Catalysed by aspartate aminotransferase: AL552_07345; histidinol-phosphate aminotransferase: AL552_13975; aromatic-amino-acid transaminase: AL552_18160.
Coniferyl alcohol <=> Guaiacyl lignin (R02596, EC 1.11.1.21). Catalysed by catalase-peroxidase: katG.
4-Coumaryl alcohol <=> p-Hydroxyphenyl lignin (R04007, EC 1.11.1.21). Catalysed by catalase-peroxidase: katG.
Dimethylallyl diphosphate <=> tRNA containing 6-isopentenyladenosine. Dimethylallyl diphosphate + tRNA adenine <=> Diphosphate + tRNA containing 6-isopentenyladenosine (R01122, EC 2.5.1.75). Catalysed by tRNA dimethylallyltransferase: AL552_22920.
Dimethylallyl diphosphate <=> 1-Hydroxy-2-methyl-2-butenyl 4-diphosphate. Dimethylallyl diphosphate + 2 Oxidized ferredoxin + H2O <=> 1-Hydroxy-2-methyl-2-butenyl 4-diphosphate + 2 Reduced ferredoxin + 2 H+ (R08210, EC 1.17.7.4). Catalysed by 4-hydroxy-3-methylbut-2-en-1-yl diphosphate reductase: AL552_10995.
Menaquinone <=> Menaquinol. Menaquinone + H+ + NADH <=> Menaquinol + NAD+ (R02964, EC 1.6.5.2). Catalysed by NAD(P)H dehydrogenase (quinone): AL552_03260, AL552_19975.
Phylloquinol <=> Phylloquinone. Phylloquinone + NADH + H+ <=> Phylloquinol + NAD+ (R03816, EC 1.6.5.2). Catalysed by NAD(P)H dehydrogenase (quinone): AL552_03260, AL552_19975.
(S)-2-Acetolactate <=> (R)-Acetoin. (S)-2-Acetolactate <=> (R)-Acetoin + CO2 (R02948, EC 4.1.1.5). Catalysed by acetolactate decarboxylase: budA (AL552_05905).
Diacetyl <=> (S)-Acetoin. Diacetyl + NADH + H+ <=> (S)-Acetoin + NAD+ (R09078, EC 1.1.1.304). Catalysed by meso-butanediol dehydrogenase / (S,S)-butanediol dehydrogenase / diacetyl reductase: AL552_04840; meso-butanediol dehydrogenase / (S,S)-butanediol dehydrogenase / diacetyl reductase: AL552_05895.
L-Valine <=> 3-Methyl-2-oxobutanoic acid. L-Valine + Pyruvate <=> 3-Methyl-2-oxobutanoic acid + L-Alanine (R01215, EC 2.6.1.66). Catalysed by valine--pyruvate aminotransferase: AL552_24325; alanine-synthesizing transaminase: AL552_13025.
2-Oxoglutarate <=> Succinyl-CoA. 2 Reduced ferredoxin + Succinyl-CoA + CO2 + 2 H+ <=> 2 Oxidized ferredoxin + 2-Oxoglutarate + CoA (R01197, EC 1.2.7.11, 1.2.7.3). Catalysed by 2-oxoglutarate/2-oxoacid ferredoxin oxidoreductase subunit beta: AL552_05700.
2-Oxoglutarate <=> Succinyl-CoA. 2-Oxoglutarate + CoA + NAD+ <=> Succinyl-CoA + CO2 + NADH + H+ (R08549, EC 1.2.1.105). Catalysed by 2-oxoglutarate dehydrogenase E1 component: AL552_12625; dihydrolipoyl dehydrogenase: lpdA, AL552_22615; 2-oxoglutarate dehydrogenase E2 component (dihydrolipoamide succinyltransferase): AL552_12630.
L-Glutamate <=> 2-Oxoglutarate. 2 L-Glutamate + NADP+ <=> L-Glutamine + 2-Oxoglutarate + NADPH + H+ (R00114, EC 1.4.1.13). Catalysed by glutamate synthase (NADPH) large chain: AL552_10720, AL552_10730; glutamate synthase (NADPH) small chain: AL552_10715, gltD (AL552_10725).
L-Glutamate <=> L-Glutamyl 5-phosphate. ATP + L-Glutamate <=> ADP + L-Glutamyl 5-phosphate (R00239, EC 2.7.2.11). Catalysed by glutamate 5-kinase: AL552_11685.
L-Glutamate <=> N-Acetyl-L-glutamate. Acetyl-CoA + L-Glutamate <=> CoA + N-Acetyl-L-glutamate (R00259, EC 2.3.1.1). Catalysed by argininosuccinate lyase / amino-acid N-acetyltransferase: AL552_22630; amino-acid N-acetyltransferase: AL552_20485.
N-Acetyl-L-glutamate <=> N-Acetyl-L-glutamate 5-phosphate. ATP + N-Acetyl-L-glutamate <=> ADP + N-Acetyl-L-glutamate 5-phosphate (R02649, EC 2.7.2.8). Catalysed by acetylglutamate kinase: argB (AL552_22640).
L-Glutamate + L-Aspartate 4-semialdehyde <=> 2-Oxoglutarate + L-2,4-Diaminobutanoate (R06977, EC 2.6.1.76). Catalysed by diaminobutyrate-2-oxoglutarate transaminase: ectB (AL552_15200), AL552_18370.
Uroporphyrinogen I <=> Coproporphyrinogen I. Uroporphyrinogen I <=> Coproporphyrinogen I + 4 CO2 (R04972, EC 4.1.1.37). Catalysed by uroporphyrinogen decarboxylase: AL552_23435.
Heme <=> Heme O. Heme + H2O + trans,trans-Farnesyl diphosphate <=> Heme O + Diphosphate (R07411, EC 2.5.1.141). Catalysed by heme o synthase: AL552_00035, AL552_00690.
Heme O <=> Heme A. Heme O + H2O + 2 Acceptor <=> Heme A + 2 Reduced acceptor (R07412, EC 1.17.99.9). Catalysed by heme a synthase: AL552_00695.
Heme <=> Biliverdin-IX-delta. Heme + 3 Reduced acceptor + 3 Oxygen <=> Biliverdin-IX-delta + CO + Fe2+ + 3 Acceptor + 3 H2O (R11816, EC 1.14.99.58). Catalysed by heme oxygenase (biliverdin-IX-beta and delta-forming): hutZ (AL552_01190).
3-Phospho-D-glycerate <=> 3-Phospho-D-glyceroyl phosphate. ATP + 3-Phospho-D-glycerate <=> ADP + 3-Phospho-D-glyceroyl phosphate (R01512, EC 2.7.2.3). Catalysed by phosphoglycerate kinase: pgk (AL552_21705).
3-Phospho-D-glycerate <=> 3-Phosphonooxypyruvate. 3-Phospho-D-glycerate + NAD+ <=> 3-Phosphonooxypyruvate + NADH + H+ (R01513, EC 1.1.1.95). Catalysed by D-3-phosphoglycerate dehydrogenase / 2-oxoglutarate reductase: AL552_21670.
L-Serine <=> Pyruvate. L-Serine <=> Pyruvate + Ammonia (R00220, EC 4.3.1.17, 4.3.1.19). Catalysed by L-serine dehydratase: AL552_02005, AL552_03690, AL552_18110; threonine dehydratase: AL552_04780, ilvA (AL552_24610).
L-Serine <=> O-Phospho-L-serine. O-Phospho-L-serine + H2O <=> L-Serine + Orthophosphate (R00582, EC 3.1.3.3). Catalysed by phosphoserine phosphatase: serB (AL552_20790).
O-Phospho-L-serine <=> 3-Phosphonooxypyruvate. O-Phospho-L-serine + 2-Oxoglutarate <=> 3-Phosphonooxypyruvate + L-Glutamate (R04173, EC 2.6.1.52). Catalysed by phosphoserine aminotransferase: AL552_14480.
L-Cystathionine <=> L-Homocysteine. L-Cystathionine + H2O <=> L-Homocysteine + Ammonia + Pyruvate (R01286, EC 4.4.1.13). Catalysed by cysteine-S-conjugate beta-lyase: AL552_14185.
2-(2'-Methylthio)ethylmalic acid <=> 3-(2'-Methylthio)ethylmalic acid (R08620, EC 4.2.1.170). Catalysed by 3-isopropylmalate/(R)-2-methylmalate dehydratase large subunit: leuC.
2-Oxo-5-methylthiopentanoic acid <=> Homomethionine. 2-Oxo-5-methylthiopentanoic acid + L-Amino acid <=> Homomethionine + 2-Oxo acid (R08622, EC 2.6.1.-). Catalysed by branched-chain amino acid aminotransferase: AL552_24620.
L-Homocysteine <=> L-Methionine. 5-Methyltetrahydropteroyltri-L-glutamate + L-Homocysteine <=> Tetrahydropteroyltri-L-glutamate + L-Methionine (R04405, EC 2.1.1.14). Catalysed by 5-methyltetrahydropteroyltriglutamate--homocysteine methyltransferase: AL552_18540, AL552_18615.
D-Glycerate <=> 2-Phospho-D-glycerate. D-Glycerate + ATP <=> 2-Phospho-D-glycerate + ADP (R08572, EC 2.7.1.165). Catalysed by glycerate 2-kinase: AL552_02710.
2-Phospho-D-glycerate <=> Phosphoenolpyruvate. 2-Phospho-D-glycerate <=> Phosphoenolpyruvate + H2O (R00658, EC 4.2.1.11). Catalysed by enolase 1/2/3: AL552_21500.
2-Phospho-D-glycerate <=> 3-Phospho-D-glycerate (R01518, EC 5.4.2.12). Catalysed by 2,3-bisphosphoglycerate-independent phosphoglycerate mutase: AL552_23035.
Ammonia <=> L-Glutamine. L-Glutamine + H2O <=> L-Glutamate + Ammonia (R00256, EC 3.5.1.2, 6.3.5.5). Catalysed by glutaminase: AL552_21820; carbamoyl-phosphate synthase large subunit: carB; carbamoyl-phosphate synthase small subunit: AL552_10645.
L-Proline <=> (S)-1-Pyrroline-5-carboxylate. L-Proline + NAD+ <=> (S)-1-Pyrroline-5-carboxylate + NADH + H+ (R01248, EC 1.5.1.2). Catalysed by pyrroline-5-carboxylate reductase: AL552_21790.
L-Proline <=> (S)-1-Pyrroline-5-carboxylate. L-Proline + NADP+ <=> (S)-1-Pyrroline-5-carboxylate + NADPH + H+ (R01251, EC 1.5.1.2). Catalysed by pyrroline-5-carboxylate reductase: AL552_21790.
L-Proline <=> (S)-1-Pyrroline-5-carboxylate. L-Proline + Quinone <=> (S)-1-Pyrroline-5-carboxylate + Hydroquinone (R01253, EC 1.5.5.2). Catalysed by RHH-type transcriptional regulator, proline utilization regulon repressor / proline dehydrogenase / delta 1-pyrroline-5-carboxylate dehydrogenase: AL552_03320.
ATP + Glycerol <=> ADP + sn-Glycerol 3-phosphate (R00847, EC 2.7.1.30). Catalysed by glycerol kinase: glpK (AL552_20570).
Links Glycerol and Glycerone. Glycerol + NAD+ <=> Glycerone + NADH + H+ (R01034, EC 1.1.1.6). Catalysed by glycerol dehydrogenase: gldA (AL552_10230).
Links D-Glyceraldehyde and D-Glycerate. D-Glyceraldehyde + NAD+ + H2O <=> D-Glycerate + NADH + H+ (R01752, EC 1.2.1.3). Catalysed by aldehyde dehydrogenase (NAD+): AL552_01520.
Links Triacylglycerol and 1,2-Diacyl-sn-glycerol. Triacylglycerol + H2O <=> 1,2-Diacyl-sn-glycerol + Fatty acid (R02250, EC 3.1.1.3). Catalysed by triacylglycerol lipase: AL552_14180.
CDP-diacylglycerol <=> Phosphatidylserine. CDP-diacylglycerol + L-Serine <=> CMP + Phosphatidylserine (R01800, EC 2.7.8.8). Catalysed by CDP-diacylglycerol---serine O-phosphatidyltransferase: AL552_23540.
Phosphatidylserine <=> Phosphatidylethanolamine. Phosphatidylserine <=> Phosphatidylethanolamine + CO2 (R02055, EC 4.1.1.65). Catalysed by phosphatidylserine decarboxylase: psd (AL552_23020).
Phosphatidate <=> CDP-diacylglycerol. CTP + Phosphatidate <=> Diphosphate + CDP-diacylglycerol (R01799, EC 2.7.7.41). Catalysed by phosphatidate cytidylyltransferase: AL552_20155.
Phosphatidate <=> 1-Acyl-sn-glycerol 3-phosphate. Phosphatidate + CoA <=> 1-Acyl-sn-glycerol 3-phosphate + Acyl-CoA (R02241, EC 2.3.1.51). Catalysed by 1-acyl-sn-glycerol-3-phosphate acyltransferase: AL552_22090.

The pathway described above: Biosynthesis of secondary metabolites - Vibrio diabolicus
KEGG pathway vdb01110
